Pathway: Sulfur cycle - Helicobacter pylori SouthAfrica20
KEGG pathway hpys01320
Organism: Helicobacter pylori SouthAfrica20 (Prokaryotes > Bacteria > Campylobacterota > Helicobacter)
The steps and any description are KEGG's general ones. This genome's genes are matched to them by orthology.
Class: Pathway map

Sulfur is one of the six most common chemical elements CHNOPS that constitute living organisms. This map shows a biogeochemical cycle of sulfur compounds and how different microorganisms are responsible for chemical transformations under different environments including atmospheric, hydrospheric and lithospheric environments. Details of chemical reactions and responsible enzymes are shown in map00920 for Sulfur metabolism. Here chemical transformations are represented by KEGG modules, including sulfur reduction from elemental sulfur to hydrogen sulfide by sulfur-reducing bacteria and archaea, sulfide oxidation from hydrogen sulfide to elemental sulfur by sulfur-oxidizing phototrophs, sulfur oxidataion from thiosulfate to sulfate by sulfur-oxidizing chemotrophs, dissimilatory sulfate reduction by sulfate-reducing bacteria and archaea, and assimilatory sulfate reduction by both prokaryotes and eukaryotes excluding animals.

Reactions
  Hydrogen sulfide => L-Cysteine. O-Acetyl-L-serine + Hydrogen sulfide <=> L-Cysteine + Acetate (R00897, EC 2.5.1.47). Catalysed by cysteine synthase: HPSA20_0125.

Modules complete in this genome
  Cysteine biosynthesis, serine => cysteine (M00021)
